One subsystem of Parageobacillus thermoglucosidasius NCIMB 11955 genome-scale model (biosustain/p-thermo), a genome-scale metabolic model of Parageobacillus thermoglucosidasius: 10 reactions and 13 genes.
The model file names no subsystems; reactions are grouped by the subsystem or pathway that their identifiers have in BiGG, VMH, KEGG or MetaCyc, so a group may be only a fragment of its pathway.

1. UTP:uridine 5-phosphotransferase, EC 2.7.1.48
   Uridine + UTP => UDP + UMP  (cytosol)
   Genes: RTMO04933

2. uracil hydro-lyase (adding D-ribose 5-phosphate, EC 4.2.1.70
   H+ + D-Ribose 5-phosphate + Uracil => H2O + Pseudouridine 5'-phosphate  (cytosol)
   Genes: RTMO04596 or RTMO02707 or RTMO05259 or RTMO03853 or RTMO04542 or RTMO05753 or RTMO01061

3. dCMP aminohydrolase, EC 3.5.4.12
   dCMP + H2O + H+ => dUMP + Ammonium  (cytosol)
   Genes: RTMO12345

4. 5,6-Dihydrouracil amidohydrolase, EC 3.5.2.2
   5,6-Dihydrouracil + H2O <=> 3-Ureidopropionate  (cytosol)
   Genes: RTMO01371

5. N-Carbamoyl-beta-alanine amidohydrolase, EC 3.5.1.6
   3-Ureidopropionate + H2O + H+ => beta-Alanine + CO2 + Ammonium  (cytosol)
   Genes: RTMO01367

6. Cytidine:orthophosphate alpha-D-ribosyltransferase, EC 2.4.2.2
   Cytosine + Ribose 1-phosphate <=> Cytidine + H+ + Orthophosphate  (cytosol)
   Genes: RTMO01096

7. UTP:cytidine 5-phosphotransferase, EC 2.7.1.48
   Cytidine + UTP => CMP + UDP  (cytosol)
   Genes: RTMO04933

8. ITP:cytidine 5-phosphotransferase, EC 2.7.1.48
   Cytidine + ITP => CMP + IDP  (cytosol)
   Genes: RTMO04933

9. ITP:pyruvate 2-O-phosphotransferase, EC 2.7.1.40
   IDP + Phosphoenolpyruvate => ITP + Pyruvate  (cytosol)
   Genes: RTMO02253

10. ITP:uridine 5-phosphotransferase, EC 2.7.1.48
   ITP + Uridine => IDP + UMP  (cytosol)
   Genes: RTMO04933

Genes: RTMO04933, RTMO02253, RTMO01367, RTMO04596, RTMO02707, RTMO05259, RTMO03853, RTMO04542, RTMO05753, RTMO01061, RTMO12345, RTMO01371, RTMO01096

Subsystem: Pyrimidine metabolism